A KEGG organism pathway
Organism: Desulfovibrio ferrophilus (Prokaryotes > Bacteria > Thermodesulfobacteriota > Desulfovibrio) (part 1 of 2)
The steps and any description are KEGG's general ones. This genome's genes are matched to them by orthology.

Reaction sequence 1:
(1) Pyruvate <=> (S)-2-Acetolactate. (S)-2-Acetolactate + CO2 <=> 2 Pyruvate (R00226, EC 2.2.1.6). Catalysed by acetolactate synthase I/II/III large subunit: DFE_0524, DFE_0749; acetolactate synthase I/III small subunit: DFE_0523, ilvH (DFE_0750), DFE_2474.
(2) (S)-2-Acetolactate <=> 3-Hydroxy-3-methyl-2-oxobutanoic acid (R05071, EC 1.1.1.86). Catalysed by ketol-acid reductoisomerase: ilvC (DFE_0751).
(3) 3-Hydroxy-3-methyl-2-oxobutanoic acid <=> (R)-2,3-Dihydroxy-3-methylbutanoate. (R)-2,3-Dihydroxy-3-methylbutanoate + NADP+ <=> 3-Hydroxy-3-methyl-2-oxobutanoic acid + NADPH + H+ (R04440, EC 1.1.1.86). Catalysed by ketol-acid reductoisomerase: ilvC.
Alternative to steps 2-3: (S)-2-Acetolactate => (R)-2,3-Dihydroxy-3-methylbutanoate. (R)-2,3-Dihydroxy-3-methylbutanoate + NADP+ <=> (S)-2-Acetolactate + NADPH + H+ (R04439, EC 1.1.1.86). Catalysed by ketol-acid reductoisomerase: ilvC.
(4) (R)-2,3-Dihydroxy-3-methylbutanoate <=> 3-Methyl-2-oxobutanoic acid. (R)-2,3-Dihydroxy-3-methylbutanoate <=> 3-Methyl-2-oxobutanoic acid + H2O (R04441, EC 4.2.1.9). Catalysed by dihydroxy-acid dehydratase: DFE_2642.
(5) 3-Methyl-2-oxobutanoic acid <=> L-Valine. L-Valine + 2-Oxoglutarate <=> 3-Methyl-2-oxobutanoic acid + L-Glutamate (R01214, EC 2.6.1.42). Catalysed by branched-chain amino acid aminotransferase: DFE_1169, DFE_1541.
(6) New starting compound: 2-Oxobutanoate <=> (S)-2-Aceto-2-hydroxybutanoate. Pyruvate + 2-Oxobutanoate <=> (S)-2-Aceto-2-hydroxybutanoate + CO2 (R08648, EC 2.2.1.6). Catalysed by acetolactate synthase I/II/III large subunit: DFE_0524, DFE_0749; acetolactate synthase I/III small subunit: DFE_0523, ilvH, DFE_2474.
(7) (S)-2-Aceto-2-hydroxybutanoate <=> (R)-3-Hydroxy-3-methyl-2-oxopentanoate (R05069, EC 1.1.1.86). Catalysed by ketol-acid reductoisomerase: ilvC.
(8) (R)-3-Hydroxy-3-methyl-2-oxopentanoate <=> (R)-2,3-Dihydroxy-3-methylpentanoate. (R)-2,3-Dihydroxy-3-methylpentanoate + NADP+ <=> (R)-3-Hydroxy-3-methyl-2-oxopentanoate + NADPH + H+ (R05068, EC 1.1.1.86). Catalysed by ketol-acid reductoisomerase: ilvC.
(9) (R)-2,3-Dihydroxy-3-methylpentanoate <=> (S)-3-Methyl-2-oxopentanoic acid. (R)-2,3-Dihydroxy-3-methylpentanoate <=> (S)-3-Methyl-2-oxopentanoic acid + H2O (R05070, EC 4.2.1.9). Catalysed by dihydroxy-acid dehydratase: DFE_2642.
(10) (S)-3-Methyl-2-oxopentanoic acid <=> L-Isoleucine. L-Isoleucine + 2-Oxoglutarate <=> (S)-3-Methyl-2-oxopentanoic acid + L-Glutamate (R02199, EC 2.6.1.42). Catalysed by branched-chain amino acid aminotransferase: DFE_1169, DFE_1541.

Reaction sequence 2:
(1) D-Glyceraldehyde 3-phosphate + Pyruvate <=> 1-Deoxy-D-xylulose 5-phosphate. Pyruvate + D-Glyceraldehyde 3-phosphate <=> 1-Deoxy-D-xylulose 5-phosphate + CO2 (R05636, EC 2.2.1.7). Catalysed by 1-deoxy-D-xylulose-5-phosphate synthase: DFE_0551.
(2) 1-Deoxy-D-xylulose 5-phosphate <=> 2-C-Methyl-D-erythritol 4-phosphate. 2-C-Methyl-D-erythritol 4-phosphate + NADP+ <=> 1-Deoxy-D-xylulose 5-phosphate + NADPH + H+ (R05688, EC 1.1.1.267). Catalysed by 1-deoxy-D-xylulose-5-phosphate reductoisomerase: dxr (DFE_1906).
(3) 2-C-Methyl-D-erythritol 4-phosphate <=> 4-(Cytidine 5'-diphospho)-2-C-methyl-D-erythritol. 2-C-Methyl-D-erythritol 4-phosphate + CTP <=> 4-(Cytidine 5'-diphospho)-2-C-methyl-D-erythritol + Diphosphate (R05633, EC 2.7.7.60). Catalysed by 2-C-methyl-D-erythritol 4-phosphate cytidylyltransferase / 2-C-methyl-D-erythritol 2,4-cyclodiphosphate synthase: DFE_1109.
(4) 4-(Cytidine 5'-diphospho)-2-C-methyl-D-erythritol <=> 2-Phospho-4-(cytidine 5'-diphospho)-2-C-methyl-D-erythritol. 4-(Cytidine 5'-diphospho)-2-C-methyl-D-erythritol + ATP <=> 2-Phospho-4-(cytidine 5'-diphospho)-2-C-methyl-D-erythritol + ADP (R05634, EC 2.7.1.148). Catalysed by 4-diphosphocytidyl-2-C-methyl-D-erythritol kinase: ispE (DFE_0724).
(5) 2-Phospho-4-(cytidine 5'-diphospho)-2-C-methyl-D-erythritol <=> 2-C-Methyl-D-erythritol 2,4-cyclodiphosphate. 2-Phospho-4-(cytidine 5'-diphospho)-2-C-methyl-D-erythritol <=> 2-C-Methyl-D-erythritol 2,4-cyclodiphosphate + CMP (R05637, EC 4.6.1.12). Catalysed by 2-C-methyl-D-erythritol 4-phosphate cytidylyltransferase / 2-C-methyl-D-erythritol 2,4-cyclodiphosphate synthase: DFE_1109.
(6) 2-C-Methyl-D-erythritol 2,4-cyclodiphosphate <=> 1-Hydroxy-2-methyl-2-butenyl 4-diphosphate. 2-C-Methyl-D-erythritol 2,4-cyclodiphosphate + 2 Reduced ferredoxin <=> 1-Hydroxy-2-methyl-2-butenyl 4-diphosphate + H2O + 2 Oxidized ferredoxin (R08689, EC 1.17.7.1). Catalysed by (E)-4-hydroxy-3-methylbut-2-enyl-diphosphate synthase: ispG (DFE_0544). Alternatively: 1-Hydroxy-2-methyl-2-butenyl 4-diphosphate + H2O + Oxidized flavodoxin <=> 2-C-Methyl-D-erythritol 2,4-cyclodiphosphate + Reduced flavodoxin (R10859, EC 1.17.7.3). Catalysed by (E)-4-hydroxy-3-methylbut-2-enyl-diphosphate synthase: ispG.
(7) 1-Hydroxy-2-methyl-2-butenyl 4-diphosphate <=> Isopentenyl diphosphate. 1-Hydroxy-2-methyl-2-butenyl 4-diphosphate + 2 Reduced ferredoxin + 2 H+ <=> Isopentenyl diphosphate + 2 Oxidized ferredoxin + H2O (R05884, EC 1.17.7.4). Catalysed by 4-hydroxy-3-methylbut-2-en-1-yl diphosphate reductase: ispH (DFE_1256).
(8) Isopentenyl diphosphate <=> Dimethylallyl diphosphate (R01123, EC 5.3.3.2). Catalysed by isopentenyl-diphosphate Delta-isomerase: DFE_0921.

Reaction sequence 3:
(1) L-Aspartate <=> 4-Phospho-L-aspartate. ATP + L-Aspartate <=> ADP + 4-Phospho-L-aspartate (R00480, EC 2.7.2.4). Catalysed by aspartate kinase: DFE_0881.
(2) 4-Phospho-L-aspartate <=> L-Aspartate 4-semialdehyde. L-Aspartate 4-semialdehyde + Orthophosphate + NADP+ <=> 4-Phospho-L-aspartate + NADPH + H+ (R02291, EC 1.2.1.11). Catalysed by aspartate-semialdehyde dehydrogenase: DFE_1542.
(3) L-Aspartate 4-semialdehyde <=> (2S,4S)-4-Hydroxy-2,3,4,5-tetrahydrodipicolinate. L-Aspartate 4-semialdehyde + Pyruvate <=> (2S,4S)-4-Hydroxy-2,3,4,5-tetrahydrodipicolinate + H2O (R10147, EC 4.3.3.7). Catalysed by 4-hydroxy-tetrahydrodipicolinate synthase: DFE_0857.
(4) (2S,4S)-4-Hydroxy-2,3,4,5-tetrahydrodipicolinate <=> 2,3,4,5-Tetrahydrodipicolinate. 2,3,4,5-Tetrahydrodipicolinate + NAD+ + H2O <=> (2S,4S)-4-Hydroxy-2,3,4,5-tetrahydrodipicolinate + NADH + H+ (R04198, EC 1.17.1.8). Catalysed by 4-hydroxy-tetrahydrodipicolinate reductase: DFE_0791. Alternatively: 2,3,4,5-Tetrahydrodipicolinate + NADP+ + H2O <=> (2S,4S)-4-Hydroxy-2,3,4,5-tetrahydrodipicolinate + NADPH + H+ (R04199, EC 1.17.1.8). Catalysed by 4-hydroxy-tetrahydrodipicolinate reductase: DFE_0791.
(5) 2,3,4,5-Tetrahydrodipicolinate <=> LL-2,6-Diaminoheptanedioate. LL-2,6-Diaminoheptanedioate + 2-Oxoglutarate <=> 2,3,4,5-Tetrahydrodipicolinate + L-Glutamate + H2O (R07613, EC 2.6.1.83). Catalysed by LL-diaminopimelate aminotransferase: DFE_0960.
(6) LL-2,6-Diaminoheptanedioate <=> meso-2,6-Diaminoheptanedioate (R02735, EC 5.1.1.7). Catalysed by diaminopimelate epimerase: DFE_0858, DFE_1527.
(7) meso-2,6-Diaminoheptanedioate <=> L-Lysine. meso-2,6-Diaminoheptanedioate <=> L-Lysine + CO2 (R00451, EC 4.1.1.20). Catalysed by diaminopimelate decarboxylase: DFE_0950, DFE_1876, DFE_2360.

Reaction sequence 4:
(1) Chorismate <=> Anthranilate. Chorismate + Ammonia <=> Anthranilate + Pyruvate + H2O (R00985, EC 4.1.3.27). Catalysed by anthranilate synthase component I: trpE (DFE_3011); anthranilate synthase component II: DFE_3012. Alternatively: Chorismate + L-Glutamine <=> Anthranilate + Pyruvate + L-Glutamate (R00986, EC 4.1.3.27). Catalysed by anthranilate synthase component I: trpE; anthranilate synthase component II: DFE_3012.
(2) Anthranilate <=> N-(5-Phospho-D-ribosyl)anthranilate. N-(5-Phospho-D-ribosyl)anthranilate + Diphosphate <=> Anthranilate + 5-Phospho-alpha-D-ribose 1-diphosphate (R01073, EC 2.4.2.18). Catalysed by anthranilate phosphoribosyltransferase: DFE_3013.
(3) N-(5-Phospho-D-ribosyl)anthranilate <=> 1-(2-Carboxyphenylamino)-1-deoxy-D-ribulose 5-phosphate (R03509, EC 5.3.1.24). Catalysed by phosphoribosylanthranilate isomerase: trpF (DFE_0114), trpF (DFE_3015).
(4) 1-(2-Carboxyphenylamino)-1-deoxy-D-ribulose 5-phosphate <=> Indoleglycerol phosphate. 1-(2-Carboxyphenylamino)-1-deoxy-D-ribulose 5-phosphate <=> Indoleglycerol phosphate + CO2 + H2O (R03508, EC 4.1.1.48). Catalysed by indole-3-glycerol phosphate synthase: DFE_3014.
(5) Indoleglycerol phosphate <=> L-Tryptophan. L-Serine + Indoleglycerol phosphate <=> L-Tryptophan + D-Glyceraldehyde 3-phosphate + H2O (R02722, EC 4.2.1.20). Catalysed by tryptophan synthase alpha chain: DFE_3017; tryptophan synthase beta chain: DFE_3016, DFE_3035.

Reaction sequence 5:
(1) 3-Methyl-2-oxobutanoic acid + Acetyl-CoA <=> alpha-Isopropylmalate. alpha-Isopropylmalate + CoA <=> Acetyl-CoA + 3-Methyl-2-oxobutanoic acid + H2O (R01213, EC 2.3.3.13). Catalysed by 2-isopropylmalate synthase: DFE_0880, DFE_1550.
(2) alpha-Isopropylmalate <=> (2R,3S)-3-Isopropylmalate. alpha-Isopropylmalate <=> 2-Isopropylmaleate + H2O (R03968, EC 4.2.1.33). Catalysed by 3-isopropylmalate/(R)-2-methylmalate dehydratase large subunit: leuC (DFE_1549); 3-isopropylmalate/(R)-2-methylmalate dehydratase small subunit: DFE_1548. Then: (2R,3S)-3-Isopropylmalate <=> 2-Isopropylmaleate + H2O (R04001, EC 4.2.1.33). Catalysed by 3-isopropylmalate/(R)-2-methylmalate dehydratase large subunit: leuC; 3-isopropylmalate/(R)-2-methylmalate dehydratase small subunit: DFE_1548.
(3) (2R,3S)-3-Isopropylmalate => 4-Methyl-2-oxopentanoate. (2R,3S)-3-Isopropylmalate + NAD+ <=> (2S)-2-Isopropyl-3-oxosuccinate + NADH + H+ (R04426, EC 1.1.1.85). Catalysed by 3-isopropylmalate dehydrogenase: leuB (DFE_1547). Then: 4-Methyl-2-oxopentanoate + CO2 <=> (2S)-2-Isopropyl-3-oxosuccinate (R01652). Non-enzymatic.

Reaction sequence 6:
(1) D-Glucose 1-phosphate <=> dTDP-glucose. dTTP + D-Glucose 1-phosphate <=> Diphosphate + dTDP-glucose (R02328, EC 2.7.7.24). Catalysed by glucose-1-phosphate thymidylyltransferase: DFE_3044.
(2) dTDP-glucose <=> dTDP-4-oxo-6-deoxy-D-glucose. dTDP-glucose <=> dTDP-4-oxo-6-deoxy-D-glucose + H2O (R06513, EC 4.2.1.46). Catalysed by dTDP-glucose 4,6-dehydratase: DFE_0440.
(3) dTDP-4-oxo-6-deoxy-D-glucose <=> dTDP-4-dehydro-beta-L-rhamnose (R06514, EC 5.1.3.13). Catalysed by dTDP-4-dehydrorhamnose 3,5-epimerase: rmlC (DFE_2002).
(4) dTDP-4-dehydro-beta-L-rhamnose <=> dTDP-L-rhamnose. dTDP-L-rhamnose + NADP+ <=> dTDP-4-dehydro-beta-L-rhamnose + NADPH + H+ (R02777, EC 1.1.1.133). Catalysed by dTDP-4-dehydrorhamnose reductase: DFE_0439.

Reaction sequence 7:
(1) Dimethylallyl diphosphate + Isopentenyl diphosphate <=> Geranyl diphosphate. Dimethylallyl diphosphate + Isopentenyl diphosphate <=> Diphosphate + Geranyl diphosphate (R01658, EC 2.5.1.1). Catalysed by geranylgeranyl diphosphate synthase, type II: DFE_0550.
(2) Geranyl diphosphate + Isopentenyl diphosphate <=> trans,trans-Farnesyl diphosphate. Geranyl diphosphate + Isopentenyl diphosphate <=> Diphosphate + trans,trans-Farnesyl diphosphate (R02003, EC 2.5.1.10). Catalysed by geranylgeranyl diphosphate synthase, type II: DFE_0550.
(3) trans,trans-Farnesyl diphosphate + Isopentenyl diphosphate <=> Geranylgeranyl diphosphate. trans,trans-Farnesyl diphosphate + Isopentenyl diphosphate <=> Diphosphate + Geranylgeranyl diphosphate (R02061, EC 2.5.1.29). Catalysed by geranylgeranyl diphosphate synthase, type II: DFE_0550.

Reaction sequence 8:
(1) Siroheme <=> 12,18-Didecarboxysiroheme. Siroheme <=> 12,18-Didecarboxysiroheme + 2 CO2 (R12000, EC 4.1.1.111). Catalysed by siroheme decarboxylase: DFE_1925, DFE_2970.
(2) 12,18-Didecarboxysiroheme <=> Fe-coproporphyrin III (R12001). Catalysed by Fe-coproporphyrin III synthase: DFE_1921.
(3) Fe-coproporphyrin III <=> Heme. Fe-coproporphyrin III + 2 S-Adenosyl-L-methionine <=> Heme + 2 CO2 + 2 5'-Deoxyadenosine + 2 L-Methionine (R12002, EC 1.3.98.6). Catalysed by AdoMet-dependent heme synthase: DFE_1924.

Reaction sequence 9:
(1) L-Serine <=> O-Acetyl-L-serine. L-Serine + Acetyl-CoA <=> O-Acetyl-L-serine + CoA (R00586, EC 2.3.1.30). Catalysed by serine O-acetyltransferase: cysE (DFE_3231).
(2) O-Acetyl-L-serine + Hydrogen sulfide <=> L-Cysteine. O-Acetyl-L-serine + Hydrogen sulfide <=> L-Cysteine + Acetate (R00897, EC 2.5.1.47). Catalysed by cysteine synthase: cysK (DFE_3230).

Reaction sequence 10 (genes listed for only part of it):
(1) GTP <=> 2,5-Diamino-6-(5-phospho-D-ribosylamino)pyrimidin-4(3H)-one. GTP + 4 H2O <=> Formate + 2,5-Diamino-6-(5-phospho-D-ribosylamino)pyrimidin-4(3H)-one + 2 Orthophosphate (R00425, EC 3.5.4.25). Catalysed by 3,4-dihydroxy 2-butanone 4-phosphate synthase / GTP cyclohydrolase II: DFE_2225.
(2) 2,5-Diamino-6-(5-phospho-D-ribosylamino)pyrimidin-4(3H)-one <=> 5-Amino-6-(5'-phosphoribosylamino)uracil. 2,5-Diamino-6-(5-phospho-D-ribosylamino)pyrimidin-4(3H)-one + H2O <=> 5-Amino-6-(5'-phosphoribosylamino)uracil + Ammonia (R03459, EC 3.5.4.26). Catalysed by diaminohydroxyphosphoribosylaminopyrimidine deaminase / 5-amino-6-(5-phosphoribosylamino)uracil reductase: DFE_2223.
(3) 5-Amino-6-(5'-phosphoribosylamino)uracil <=> 5-Amino-6-(5'-phospho-D-ribitylamino)uracil. 5-Amino-6-(5'-phospho-D-ribitylamino)uracil + NADP+ <=> 5-Amino-6-(5'-phosphoribosylamino)uracil + NADPH + H+ (R03458, EC 1.1.1.193). Catalysed by diaminohydroxyphosphoribosylaminopyrimidine deaminase / 5-amino-6-(5-phosphoribosylamino)uracil reductase: DFE_2223.
(4) 5-Amino-6-(5'-phospho-D-ribitylamino)uracil <=> 5-Amino-6-(1-D-ribitylamino)uracil. Reaction R07280. No gene is listed for this step.
(5) New starting compound: D-Ribulose 5-phosphate <=> L-3,4-Dihydroxybutan-2-one 4-phosphate. D-Ribulose 5-phosphate <=> L-3,4-Dihydroxybutan-2-one 4-phosphate + Formate (R07281, EC 4.1.99.12). Catalysed by 3,4-dihydroxy 2-butanone 4-phosphate synthase: DFE_3246; 3,4-dihydroxy 2-butanone 4-phosphate synthase / GTP cyclohydrolase II: DFE_2225.
(6) 5-Amino-6-(1-D-ribitylamino)uracil + L-3,4-Dihydroxybutan-2-one 4-phosphate <=> 6,7-Dimethyl-8-(D-ribityl)lumazine. 5-Amino-6-(1-D-ribitylamino)uracil + L-3,4-Dihydroxybutan-2-one 4-phosphate <=> 6,7-Dimethyl-8-(D-ribityl)lumazine + 2 H2O + Orthophosphate (R04457, EC 2.5.1.78). Catalysed by 6,7-dimethyl-8-ribityllumazine synthase: DFE_2226.
(7) 6,7-Dimethyl-8-(D-ribityl)lumazine <=> Riboflavin. 2 6,7-Dimethyl-8-(D-ribityl)lumazine <=> Riboflavin + 5-Amino-6-(1-D-ribitylamino)uracil (R00066, EC 2.5.1.9). Catalysed by riboflavin synthase: DFE_2224.
(8) Riboflavin <=> FMN. ATP + Riboflavin <=> ADP + FMN (R00549, EC 2.7.1.26). Catalysed by riboflavin kinase / FMN adenylyltransferase: DFE_2795.
(9) FMN <=> FAD. ATP + FMN <=> Diphosphate + FAD (R00161, EC 2.7.7.2). Catalysed by riboflavin kinase / FMN adenylyltransferase: DFE_2795.

Reaction sequence 11 (genes listed for only part of it):
(1) 5-Phospho-alpha-D-ribose 1-diphosphate <=> 1-(5-Phospho-D-ribosyl)-ATP. 1-(5-Phospho-D-ribosyl)-ATP + Diphosphate <=> ATP + 5-Phospho-alpha-D-ribose 1-diphosphate (R01071, EC 2.4.2.17). Catalysed by ATP phosphoribosyltransferase: hisG (DFE_2779).
(2) 1-(5-Phospho-D-ribosyl)-ATP <=> Phosphoribosyl-AMP. Reaction R04035. No gene is listed for this step.
(3) Phosphoribosyl-AMP <=> 5-(5-Phospho-D-ribosylaminoformimino)-1-(5-phosphoribosyl)-imidazole-4-carboxamide. Phosphoribosyl-AMP + H2O <=> 5-(5-Phospho-D-ribosylaminoformimino)-1-(5-phosphoribosyl)-imidazole-4-carboxamide (R04037, EC 3.5.4.19). Catalysed by phosphoribosyl-AMP cyclohydrolase: DFE_2778.
(4) 5-(5-Phospho-D-ribosylaminoformimino)-1-(5-phosphoribosyl)-imidazole-4-carboxamide <=> N-(5'-Phospho-D-1'-ribulosylformimino)-5-amino-1-(5''-phospho-D-ribosyl)-4-imidazolecarboxamide (R04640, EC 5.3.1.16). Catalysed by phosphoribosylformimino-5-aminoimidazole carboxamide ribotide isomerase: hisA (DFE_1628).
(5) N-(5'-Phospho-D-1'-ribulosylformimino)-5-amino-1-(5''-phospho-D-ribosyl)-4-imidazolecarboxamide <=> D-erythro-1-(Imidazol-4-yl)glycerol 3-phosphate. N-(5'-Phospho-D-1'-ribulosylformimino)-5-amino-1-(5''-phospho-D-ribosyl)-4-imidazolecarboxamide + L-Glutamine <=> D-erythro-1-(Imidazol-4-yl)glycerol 3-phosphate + 1-(5'-Phosphoribosyl)-5-amino-4-imidazolecarboxamide + L-Glutamate (R04558, EC 4.3.2.10). Catalysed by imidazole glycerol-phosphate synthase subunit HisF: hisF (DFE_1235), DFE_2588; imidazole glycerol-phosphate synthase subunit HisH: hisH (DFE_1234), hisH (DFE_2589).
(6) D-erythro-1-(Imidazol-4-yl)glycerol 3-phosphate <=> 3-(Imidazol-4-yl)-2-oxopropyl phosphate. D-erythro-1-(Imidazol-4-yl)glycerol 3-phosphate <=> 3-(Imidazol-4-yl)-2-oxopropyl phosphate + H2O (R03457, EC 4.2.1.19). Catalysed by imidazoleglycerol-phosphate dehydratase: hisB (DFE_1630).
(7) 3-(Imidazol-4-yl)-2-oxopropyl phosphate <=> L-Histidinol phosphate. L-Histidinol phosphate + 2-Oxoglutarate <=> 3-(Imidazol-4-yl)-2-oxopropyl phosphate + L-Glutamate (R03243, EC 2.6.1.9). Catalysed by histidinol-phosphate aminotransferase: hisC (DFE_2203), DFE_2996.
(8) L-Histidinol phosphate <=> L-Histidinol. Reaction R03013. No gene is listed for this step.
(9) L-Histidinol <=> L-Histidinal. L-Histidinol + NAD+ <=> L-Histidinal + NADH + H+ (R03012, EC 1.1.1.23). Catalysed by histidinol dehydrogenase: hisD (DFE_1518).
(10) L-Histidinal <=> L-Histidine. L-Histidinal + H2O + NAD+ <=> L-Histidine + NADH + H+ (R01163, EC 1.1.1.23). Catalysed by histidinol dehydrogenase: hisD.

Reaction sequence 12 (genes listed for only part of it):
(1) L-Glutamyl-tRNA(Glu) <=> (S)-4-Amino-5-oxopentanoate. L-Glutamyl-tRNA(Glu) + NADPH + H+ <=> (S)-4-Amino-5-oxopentanoate + tRNA(Glu) + NADP+ (R04109, EC 1.2.1.70). Catalysed by glutamyl-tRNA reductase: hemA (DFE_0906).
(2) (S)-4-Amino-5-oxopentanoate <=> 5-Aminolevulinate. 5-Aminolevulinate <=> (S)-4-Amino-5-oxopentanoate (R02272, EC 5.4.3.8). Catalysed by glutamate-1-semialdehyde 2,1-aminomutase: DFE_2969.
(3) 5-Aminolevulinate <=> Porphobilinogen. 2 5-Aminolevulinate <=> Porphobilinogen + 2 H2O (R00036, EC 4.2.1.24). Catalysed by porphobilinogen synthase: hemB (DFE_1923).
(4) Porphobilinogen <=> Hydroxymethylbilane. 4 Porphobilinogen + H2O <=> Hydroxymethylbilane + 4 Ammonia (R00084, EC 2.5.1.61). Catalysed by hydroxymethylbilane synthase: DFE_2367.
(5) Hydroxymethylbilane <=> Uroporphyrinogen III. Hydroxymethylbilane <=> Uroporphyrinogen III + H2O (R03165, EC 4.2.1.75). Catalysed by uroporphyrinogen III methyltransferase / synthase: DFE_3081.
(6) Uroporphyrinogen III <=> Precorrin 2. 2 S-Adenosyl-L-methionine + Uroporphyrinogen III <=> 2 S-Adenosyl-L-homocysteine + Precorrin 2 (R03194, EC 2.1.1.107). Catalysed by uroporphyrinogen III methyltransferase / synthase: DFE_3081.
(7) Precorrin 2 <=> Sirohydrochlorin. Precorrin 2 + NAD+ <=> Sirohydrochlorin + NADH + H+ (R03947, EC 1.3.1.76). Catalysed by precorrin-2 dehydrogenase: DFE_0908.
(8) Sirohydrochlorin <=> Siroheme. Reaction R02864. No gene is listed for this step.

Reaction sequence 13 (genes listed for only part of it):
(1) L-Aspartate <=> 4-Phospho-L-aspartate. Reaction R00480 (DFE_0881), as in step 1 of reaction sequence 3.
(2) 4-Phospho-L-aspartate <=> L-Aspartate 4-semialdehyde. Reaction R02291 (DFE_1542), as in step 2 of reaction sequence 3.
(3) L-Aspartate 4-semialdehyde <=> L-Homoserine. L-Homoserine + NAD+ <=> L-Aspartate 4-semialdehyde + NADH + H+ (R01773, EC 1.1.1.3). Catalysed by homoserine dehydrogenase: DFE_0106. Alternatively: L-Homoserine + NADP+ <=> L-Aspartate 4-semialdehyde + NADPH + H+ (R01775, EC 1.1.1.3). Catalysed by homoserine dehydrogenase: DFE_0106.
(4) L-Homoserine <=> O-Phospho-L-homoserine. Reaction R01771. No gene is listed for this step.
(5) O-Phospho-L-homoserine <=> L-Threonine. O-Phospho-L-homoserine + H2O <=> L-Threonine + Orthophosphate (R01466, EC 4.2.3.1). Catalysed by threonine synthase: DFE_1220.

Reaction sequence 14 (genes listed for only part of it):
(1) Ammonia <=> L-Glutamine. ATP + L-Glutamate + Ammonia <=> ADP + Orthophosphate + L-Glutamine (R00253, EC 6.3.1.2). Catalysed by glutamine synthetase: DFE_1010, glnA_1 (DFE_2790).
(2) L-Glutamine <=> Carbamoyl phosphate. 2 ATP + L-Glutamine + HCO3- + H2O <=> 2 ADP + Orthophosphate + L-Glutamate + Carbamoyl phosphate (R00575, EC 6.3.5.5). Catalysed by carbamoyl-phosphate synthase large subunit: DFE_0341; carbamoyl-phosphate synthase small subunit: DFE_1269.
(3) Carbamoyl phosphate <=> L-Citrulline. Carbamoyl phosphate + L-Ornithine <=> Orthophosphate + L-Citrulline (R01398, EC 2.1.3.3). Catalysed by ornithine carbamoyltransferase: argF (DFE_0259).
(4) L-Citrulline <=> N-(L-Arginino)succinate. ATP + L-Citrulline + L-Aspartate <=> AMP + Diphosphate + N-(L-Arginino)succinate (R01954, EC 6.3.4.5). Catalysed by argininosuccinate synthase: DFE_0260.
(5) N-(L-Arginino)succinate <=> L-Arginine. N-(L-Arginino)succinate <=> Fumarate + L-Arginine (R01086, EC 4.3.2.1). Catalysed by argininosuccinate lyase: argH (DFE_0261).
(6) L-Arginine <=> CO2 + Ammonia. Reaction R13308. No gene is listed for this step.

Reaction sequence 15 (genes listed for only part of it):
(1) Phosphoenolpyruvate + D-Erythrose 4-phosphate <=> 2-Dehydro-3-deoxy-D-arabino-heptonate 7-phosphate. Reaction R01826. No gene is listed for this step.
(2) 2-Dehydro-3-deoxy-D-arabino-heptonate 7-phosphate <=> 3-Dehydroquinate. Reaction R03083. No gene is listed for this step.
(3) 3-Dehydroquinate <=> 3-Dehydroshikimate. 3-Dehydroquinate <=> 3-Dehydroshikimate + H2O (R03084, EC 4.2.1.10). Catalysed by 3-dehydroquinate dehydratase II: DFE_0976.
(4) 3-Dehydroshikimate <=> Shikimate. Reaction R02413. No gene is listed for this step.
(5) Shikimate <=> Shikimate 3-phosphate. ATP + Shikimate <=> ADP + Shikimate 3-phosphate (R02412, EC 2.7.1.71). Catalysed by shikimate kinase: aroK (DFE_0185), aroK (DFE_2361).
(6) Shikimate 3-phosphate <=> 5-O-(1-Carboxyvinyl)-3-phosphoshikimate. Phosphoenolpyruvate + Shikimate 3-phosphate <=> Orthophosphate + 5-O-(1-Carboxyvinyl)-3-phosphoshikimate (R03460, EC 2.5.1.19). Catalysed by 3-phosphoshikimate 1-carboxyvinyltransferase: aroA (DFE_3009).
(7) 5-O-(1-Carboxyvinyl)-3-phosphoshikimate <=> Chorismate. 5-O-(1-Carboxyvinyl)-3-phosphoshikimate <=> Chorismate + Orthophosphate (R01714, EC 4.2.3.5). Catalysed by chorismate synthase: DFE_3088.

Reaction sequence 16 (genes listed for only part of it):
(1) L-Valine <=> 3-Methyl-2-oxobutanoic acid. Reaction R01214 (DFE_1169, DFE_1541), as in step 5 of reaction sequence 1.
(2) 3-Methyl-2-oxobutanoic acid <=> 2-Dehydropantoate. 5,10-Methylenetetrahydrofolate + 3-Methyl-2-oxobutanoic acid + H2O <=> Tetrahydrofolate + 2-Dehydropantoate (R01226, EC 2.1.2.11). Catalysed by 3-methyl-2-oxobutanoate hydroxymethyltransferase: panB (DFE_2154).
(3) 2-Dehydropantoate <=> (R)-Pantoate. (R)-Pantoate + NADP+ <=> 2-Dehydropantoate + NADPH + H+ (R02472, EC 1.1.1.169). Catalysed by 2-dehydropantoate 2-reductase: DFE_1566.
(4) New starting compound: L-Aspartate <=> beta-Alanine. Reaction R00489. No gene is listed for this step.
(5) (R)-Pantoate + beta-Alanine <=> Pantothenate. ATP + (R)-Pantoate + beta-Alanine <=> AMP + Diphosphate + Pantothenate (R02473, EC 6.3.2.1). Catalysed by pantoate--beta-alanine ligase: panC (DFE_2893).

Reaction sequence 17:
(1) Chorismate <=> Prephenate (R01715, EC 5.4.99.5). Catalysed by chorismate mutase / prephenate dehydratase: DFE_3007; chorismate mutase / prephenate dehydrogenase: DFE_3010.
(2) Prephenate <=> Phenylpyruvate. Prephenate <=> Phenylpyruvate + H2O + CO2 (R01373, EC 4.2.1.51). Catalysed by chorismate mutase / prephenate dehydratase: DFE_3007.
(3) Phenylpyruvate <=> L-Phenylalanine. L-Phenylalanine + 2-Oxoglutarate <=> Phenylpyruvate + L-Glutamate (R00694, EC 2.6.1.1, 2.6.1.9). Catalysed by aspartate aminotransferase: DFE_2728; histidinol-phosphate aminotransferase: hisC, DFE_2996; aspartate aminotransferase: DFE_2067.

Further reactions:
trans-Anhydromevalonate 5-phosphate <=> Isopentenyl phosphate. trans-Anhydromevalonate 5-phosphate <=> Isopentenyl phosphate + CO2 (R12895, EC 4.1.1.126). Catalysed by flavin prenyltransferase: DFE_1512.
(5S,6S)-6-Amino-5-hydroxycyclohexa-1,3-diene-1-carboxylate <=> (1R,6S)-6-Amino-5-oxocyclohex-2-ene-1-carboxylate (R09707, EC 5.3.3.17). Catalysed by trans-2,3-dihydro-3-hydroxyanthranilate isomerase: yddE (DFE_1569).
L-Glutamate <=> L-Glutamyl-tRNA(Glu). tRNA(Glu) + L-Glutamate + ATP <=> L-Glutamyl-tRNA(Glu) + Diphosphate + AMP (R05578, EC 6.1.1.17). Catalysed by glutamyl-tRNA synthetase: DFE_2212.
2-Phosphoglycolate <=> Glycolate. 2-Phosphoglycolate + H2O <=> Glycolate + Orthophosphate (R01334, EC 3.1.3.18). Catalysed by phosphoglycolate phosphatase: DFE_2287.
Glycolate + Oxygen <=> Glyoxylate + Hydrogen peroxide (R00475, EC 1.1.3.15). Catalysed by glycolate dehydrogenase FAD-linked subunit: DFE_2128, DFE_2871, DFE_3291; glycolate dehydrogenase iron-sulfur subunit: DFE_2121, DFE_3292.
Hydrogen peroxide <=> Oxygen. 2 Hydrogen peroxide <=> Oxygen + 2 H2O (R00009, EC 1.11.1.6). Catalysed by catalase: DFE_0469.
Glyoxylate + L-Glutamate <=> 2-Oxoglutarate + Glycine. Glycine + 2-Oxoglutarate <=> Glyoxylate + L-Glutamate (R00372, EC 2.6.1.-). Catalysed by 2-aminoadipate transaminase: lysN (DFE_1839).
Glycine <=> L-Serine. 5,10-Methylenetetrahydrofolate + Glycine + H2O <=> Tetrahydrofolate + L-Serine (R00945, EC 2.1.2.1). Catalysed by glycine hydroxymethyltransferase: glyA (DFE_2221).
Hydroxypyruvate <=> D-Glycerate. D-Glycerate + NAD+ <=> Hydroxypyruvate + NADH + H+ (R01388, EC 1.1.1.29). Catalysed by glycerate dehydrogenase: DFE_2332.
Glycine <=> Ammonia. Glycine + Tetrahydrofolate + NAD+ <=> 5,10-Methylenetetrahydrofolate + Ammonia + CO2 + NADH + H+ (R01221, EC 1.4.1.27). Catalysed by glycine cleavage system P protein (glycine dehydrogenase) subunit 1: DFE_1600; glycine cleavage system P protein (glycine dehydrogenase) subunit 2: DFE_1601; dihydrolipoyl dehydrogenase: DFE_1602; glycine cleavage system T protein (aminomethyltransferase): DFE_0916; glycine cleavage system H protein: DFE_1599.
Demethylmenaquinol <=> Menaquinol. Demethylmenaquinol + S-Adenosyl-L-methionine <=> Menaquinol + S-Adenosyl-L-homocysteine (R09736, EC 2.1.1.163). Catalysed by demethylmenaquinone methyltransferase / 2-methoxy-6-polyprenyl-1,4-benzoquinol methylase: DFE_2962.
4-Hydroxybenzoate + all-trans-Polyprenyl diphosphate <=> 4-Hydroxy-3-polyprenylbenzoate. all-trans-Polyprenyl diphosphate + 4-Hydroxybenzoate <=> 4-Hydroxy-3-polyprenylbenzoate + Diphosphate (R05000, EC 2.5.1.39). Catalysed by 4-hydroxybenzoate polyprenyltransferase: DFE_2951.
4-Hydroxy-3-polyprenylbenzoate <=> 2-Polyprenylphenol. 2-Polyprenylphenol + CO2 <=> 4-Hydroxy-3-polyprenylbenzoate (R04985, EC 4.1.1.98). Catalysed by 4-hydroxy-3-polyprenylbenzoate decarboxylase: DFE_1464; flavin prenyltransferase: DFE_1512.
2-Methoxy-6-all-trans-polyprenyl-1,4-benzoquinol <=> 5-Methoxy-2-methyl-3-(all-trans-polyprenyl)benzene-1,4-diol. S-Adenosyl-L-methionine + 2-Methoxy-6-all-trans-polyprenyl-1,4-benzoquinol <=> S-Adenosyl-L-homocysteine + 5-Methoxy-2-methyl-3-(all-trans-polyprenyl)benzene-1,4-diol (R09737, EC 2.1.1.201). Catalysed by demethylmenaquinone methyltransferase / 2-methoxy-6-polyprenyl-1,4-benzoquinol methylase: DFE_2962.
D-Fructose 6-phosphate <=> D-Mannose 6-phosphate. D-Mannose 6-phosphate <=> D-Fructose 6-phosphate (R00772, EC 5.3.1.8). Catalysed by mannose-1-phosphate guanylyltransferase / mannose-6-phosphate isomerase: DFE_2001.
D-Mannose 6-phosphate <=> D-Mannose 1-phosphate (R01818, EC 5.4.2.8). Catalysed by phosphomannomutase / phosphoglucomutase: DFE_2159.
D-Mannose 1-phosphate <=> GDP-mannose. GTP + D-Mannose 1-phosphate <=> Diphosphate + GDP-mannose (R00885, EC 2.7.7.13). Catalysed by mannose-1-phosphate guanylyltransferase / mannose-6-phosphate isomerase: DFE_2001.
Anthraniloyl-CoA <=> 2-Methylquinolin-4-ol. Anthraniloyl-CoA + 2 Malonyl-CoA <=> 2-Methylquinolin-4-ol + 3 CO2 + 3 CoA (R12049, EC 2.3.1.-). Catalysed by acyl carrier protein: DFE_2219.
Indoleglycerol phosphate <=> Indole. Indoleglycerol phosphate <=> Indole + D-Glyceraldehyde 3-phosphate (R02340, EC 4.2.1.20). Catalysed by tryptophan synthase alpha chain: DFE_3017; tryptophan synthase beta chain: DFE_3016, DFE_3035.
L-Methionine <=> S-Adenosyl-L-methionine. Orthophosphate + Diphosphate + S-Adenosyl-L-methionine <=> ATP + L-Methionine + H2O (R00177, EC 2.5.1.6). Catalysed by S-adenosylmethionine synthetase: DFE_2891.
Acetyl-CoA + Oxaloacetate <=> Citrate. Citrate + CoA <=> Acetyl-CoA + H2O + Oxaloacetate (R00351, EC 2.3.3.3). Catalysed by citrate (Re)-synthase: DFE_2759.
Citrate <=> cis-Aconitate. Citrate <=> cis-Aconitate + H2O (R01325, EC 4.2.1.3). Catalysed by aconitate hydratase A / 2-methylisocitrate dehydratase: DFE_2051.
cis-Aconitate <=> Isocitrate. Isocitrate <=> cis-Aconitate + H2O (R01900, EC 4.2.1.3). Catalysed by aconitate hydratase A / 2-methylisocitrate dehydratase: DFE_2051.
ADP-glucose <=> Amylose. ADP-glucose + Amylose <=> ADP + Amylose (R02421, EC 2.4.1.21). Catalysed by starch synthase: DFE_1279.
Amylose <=> Starch (R02110, EC 2.4.1.18). Catalysed by 1,4-alpha-glucan branching enzyme: DFE_3220.
L-Ornithine <=> D-Ornithine (R00672, EC 5.1.1.12). Catalysed by ornithine racemase: DFE_3152.
L-Arogenate <=> L-Phenylalanine. L-Arogenate <=> L-Phenylalanine + H2O + CO2 (R00691, EC 4.2.1.51). Catalysed by chorismate mutase / prephenate dehydratase: DFE_3007.
trans,trans-Farnesyl diphosphate <=> di-trans,poly-cis-Undecaprenyl diphosphate. trans,trans-Farnesyl diphosphate + 8 Isopentenyl diphosphate <=> di-trans,poly-cis-Undecaprenyl diphosphate + 8 Diphosphate (R06447, EC 2.5.1.31). Catalysed by undecaprenyl diphosphate synthase: DFE_1904.
trans,trans-Farnesyl diphosphate <=> all-trans-Octaprenyl diphosphate. trans,trans-Farnesyl diphosphate + 5 Isopentenyl diphosphate <=> all-trans-Octaprenyl diphosphate + 5 Diphosphate (R09248, EC 2.5.1.90). Catalysed by octaprenyl-diphosphate synthase: DFE_2956.
S-Farnesyl protein <=> Protein C-terminal S-farnesyl-L-cysteine. S-Farnesyl protein + H2O <=> Protein C-terminal S-farnesyl-L-cysteine + Peptide (R09845, EC 3.4.24.84). Catalysed by STE24 endopeptidase: DFE_2739.

Name of this pathway: Biosynthesis of secondary metabolites - Desulfovibrio ferrophilus
KEGG pathway dfl01110
Class: Pathway map
